One subsystem of AGORA2 Streptococcus pneumoniae GA18068, a genome-scale metabolic model of Streptococcus pneumoniae GA18068, version 2.01: 51 reactions and 19 genes.

1. CDP-glycerol polyglycerophosphate glycerophosphotransferase
   N-Acetyl-beta-D-mannosaminyl-1,4-N-acetyl-D- glucosaminyldiphosphoundecaprenol + 45 CDPglycerol ⇌ 45 CMP + 45 proton + Prenol-45n teichoic acid  (cytosol)
   MetaNetX MNXR28650

2. D-alanine-polyphosphoribitol ligase
   45 D-alanine + 45 ATP + Prenol-45n teichoic acid → 45 AMP + 45 Water + 45 Diphosphate + Prenol-45n teichoic acid-alanine substituted  (cytosol)
   Genes: CN40_RS13825 and CN40_RS13835 and CN40_RS13830 and CN40_RS13840
   MetaNetX MNXR28649

3. Teichoic acid D-alanine substituted export
   Peptidoglycan polymer (n-1 subunits) + Prenol-45n teichoic acid-alanine substituted ⇌ glycerol teichoic acid (n=45), linked, D-ala substituted + Undecaprenyl phosphate  (cytosol)
   MetaNetX MNXR28654

4. UDP-N-acetylglucosamine:undecaprenylphosphate N-acetylglucosamine -1-phosphate transferase, EC 2.7.8.33
   UDP-N-acetyl-alpha-D-glucosamine(2-) + Undecaprenyl phosphate → UMP + Undecaprenyl diphospho N-acetyl-glucosamine  (cytosol)
   MetaNetX MNXR81467

5. Minor teichoic acid synthesis (n=30)
   Water + 30 UDP-N-acetyl-D-galactosamine(2-) + 30 UDPglucose ⇌ minor teichoic acid (acetylgalactosamine glucose phosphate, n=30) + 30 UDP + 30 UMP  (cytosol)
   MetaNetX MNXR84311

6. phospho-N-acetylmuramoyl-pentapeptide-transferase (gamma-glutamate), EC 2.7.8.13
   UDP-N-acetylmuramoyl-L-alanyl-gamma-D-glutamyl-L-lysyl-D-alanyl-D-alanine + Undecaprenyl phosphate → Undecaprenyl-diphospho-N-acetylmuramoyl-L-alanyl-gamma-D-glutamyl-L-lysyl-D-alanyl-D-alanine + UMP  (cytosol)
   Genes: CN40_RS04810
   MetaNetX MNXR55822

7. UDP-N-acetylglucosamine-N-acetylmuramyl-(pentapeptide)pyrophosphoryl-undecaprenol N-acetylglucosamine transferase, EC 2.4.1.227
   Undecaprenyl-diphospho-N-acetylmuramoyl-L-alanyl-gamma-D-glutamyl-L-lysyl-D-alanyl-D-alanine + UDP-N-acetyl-alpha-D-glucosamine(2-) → proton + Undecaprenyl-diphospho-N-acetylmuramoyl-(N-acetylglucosamine)-L-alanyl-gamma-D-glutamyl-L-lysyl-D-alanyl-D-alanine + UDP  (cytosol)
   Genes: CN40_RS06460
   MetaNetX MNXR55984

8. glutamine synthetase (uaaGgla), EC 6.3.1.2
   ATP + Ammonium + Undecaprenyl-diphospho-N-acetylmuramoyl-(N-acetylglucosamine)-L-alanyl-gamma-D-glutamyl-L-lysyl-D-alanyl-D-alanine → ADP + proton + hydrogenphosphate + Undecaprenyl-diphospho-N-acetylmuramoyl-(N-acetylglucosamine)-L-alanyl-D-isoglutaminyl-L-lysyl-D-alanyl-D-alanine  (cytosol)
   Genes: CN40_RS05595
   MetaNetX MNXR83020

9. phospho-N-acetylmuramoyl-pentapeptide-transferase (meso-2,6-diaminopimelate), EC 2.7.8.13
   Undecaprenyl phosphate + UDP-N-acetylmuramoyl-L-alanyl-D-glutamyl-meso-2,6-diaminopimeloyl-D-alanyl-D-alanine → Undecaprenyl-diphospho-N-acetylmuramoyl-L-alanyl-D-glutamyl-meso-2,6-diaminopimeloyl-D-alanyl-D-alanine + UMP  (cytosol)
   Genes: CN40_RS04810
   MetaNetX MNXR4101

10. UDP-N-acetylglucosamine-N-acetylmuramyl-(pentapeptide)pyrophosphoryl-undecaprenol N-acetylglucosamine transferase, EC 2.4.1.227
   UDP-N-acetyl-alpha-D-glucosamine(2-) + Undecaprenyl-diphospho-N-acetylmuramoyl-L-alanyl-D-glutamyl-meso-2,6-diaminopimeloyl-D-alanyl-D-alanine → proton + Undecaprenyl-diphospho-N-acetylmuramoyl-(N-acetylglucosamine)-L-ala-D-glu-meso-2,6-diaminopimeloyl-D-ala-D-ala + UDP  (cytosol)
   Genes: CN40_RS06460
   MetaNetX MNXR55985

11. glutamine synthetase (uaagmda), EC 6.3.1.2
   ATP + Ammonium + Undecaprenyl-diphospho-N-acetylmuramoyl-(N-acetylglucosamine)-L-ala-D-glu-meso-2,6-diaminopimeloyl-D-ala-D-ala → ADP + proton + hydrogenphosphate + Undecaprenyl-diphospho-N-acetylmuramoyl-(N-acetylglucosamine)-L-alanyl-D-glutaminyl-meso-2,6-diaminopimeloyl-D-alanyl-D-alanine  (cytosol)
   Genes: CN40_RS05595
   MetaNetX MNXR83021

12. Peptidoglycan subunit synthesis
   Peptidoglycan polymer (n-1 subunits) + proton + Undecaprenyl-diphospho-N-acetylmuramoyl-(N-acetylglucosamine)-L-ala-D-glu-meso-2,6-diaminopimeloyl-D-ala-D-ala → Peptidoglycan polymer (n subunits) + Carbon dioxide + Undecaprenyl diphosphate  (cytosol)
   Genes: CN40_RS04955 or CN40_RS12935 or CN40_RS13445
   MetaNetX MNXR67415

13. undecaprenyl-diphosphatase, EC 3.6.1.27
   Water + Undecaprenyl diphosphate → proton + hydrogenphosphate + Undecaprenyl phosphate  (cytosol)
   MetaNetX MNXR55989

14. Teichoic acid glucose substituted export
   Peptidoglycan polymer (n-1 subunits) + Prenol-45n teichoic acid-glucose substituted ⇌ glycerol teichoic acid (n=45), linked, glucose substituted + Undecaprenyl phosphate  (cytosol)
   MetaNetX MNXR28653

15. Teichoic acid unsubstituted export
   Peptidoglycan polymer (n-1 subunits) + Prenol-45n teichoic acid ⇌ glycerol teichoic acid (n=45), linked, unsubstituted + Undecaprenyl phosphate  (cytosol)
   MetaNetX MNXR28652

16. Polyglycerol-phosphate alpha-glucosyltransferase
   Prenol-45n teichoic acid + 45 UDPglucose ⇌ 45 proton + Prenol-45n teichoic acid-glucose substituted + 45 UDP  (cytosol)
   MetaNetX MNXR80491

17. glucosamine-1-phosphate N-acetyltransferase, EC 2.3.1.157
   Acetyl-CoA + D-Glucosamine 1-phosphate → N-Acetyl-D-glucosamine 1-phosphate + Coenzyme A + proton  (cytosol)
   Genes: 760794.3.995_5_4.peg
   MetaNetX MNXR2417

18. glutamine synthetase (uaaAgld), EC 6.3.1.2
   ATP + Ammonium + Undecaprenyl-diphospho-N-acetylmuramoyl-(N-acetylglucosamine)-L-alanyl-D-glutamyl-L-lysyl-D-alanyl-D-alanine → ADP + proton + hydrogenphosphate + Undecaprenyl-diphospho-N-acetylmuramoyl-(N-acetylglucosamine)-L-alanyl-D-glutaminyl-L-lysyl-D-alanyl-D-alanine  (cytosol)
   Genes: CN40_RS05595
   MetaNetX MNXR83019

19. Hexadecanoyl(palmitoyl)-glycerol-3-phosphate O-acyltransferase
   Glycerol 3-phosphate + fa6coa,Iso-C16:0 CoA Isohexadecanoyl-CoA ⇌ 1-hexadecanoyl-sn-glycerol 3-phosphate + Coenzyme A  (cytosol)
   Genes: CN40_RS07215 and CN40_RS03350
   MetaNetX MNXR80496

20. isoheptadecanoyl-UDP-glucosyltransferase (monoglucosyl)
   1,2-Diisoheptadecanoyl-sn-glycerol + UDPglucose ⇌ proton + Monoglucosyl-1,2 diisoheptadecanoylglycerol + UDP  (cytosol)
   MetaNetX MNXR80528

21. isoheptadecanoyl-UDP-glucosyltransferase (diglucosyl)
   Monoglucosyl-1,2 diisoheptadecanoylglycerol + UDPglucose ⇌ Diglucosyl-1,2 diisoheptadecanoylglycerol + proton + UDP  (cytosol)
   MetaNetX MNXR80519

22. isoheptadecanoyl-lipoteichoic acid synthesis (n=24), linked, unsubstituted, EC 2.7.8.12
   24 CDPglycerol + Diglucosyl-1,2 diisoheptadecanoylglycerol ⇌ 24 CMP + 24 proton + Isoheptadecanoyllipoteichoic acid (n=24), linked, unsubstituted  (cytosol)
   MetaNetX MNXR28749

23. Isoheptadecanoyl-lipoteichoic acid synthesis n=24 linked glucose substituted
   Isoheptadecanoyllipoteichoic acid (n=24), linked, unsubstituted + 24 UDPglucose ⇌ 24 proton + Isoheptadecanoyllipoteichoic acid (n=24), linked, glucose substituted + 24 UDP  (cytosol)
   MetaNetX MNXR80537

24. Isoheptadecanoyl-lipoteichoic acid synthesis n=24 unlinked D-alanine substituted
   24 D-alanine + 24 ATP + Isoheptadecanoyllipoteichoic acid (n=24), linked, unsubstituted → 24 AMP + 24 Water + Isoheptadecanoyllipoteichoic acid (n=24), linked, D-alanine substituted + 24 Diphosphate  (cytosol)
   Genes: CN40_RS13825
   MetaNetX MNXR28776

25. isoheptadecanoyl-lipoteichoic acid synthesis (n=24), linked, N-acetylglucosamine substituted, EC 2.7.8.-
   Isoheptadecanoyllipoteichoic acid (n=24), linked, unsubstituted + 24 UDP-N-acetyl-alpha-D-glucosamine(2-) ⇌ 24 proton + Isoheptadecanoyllipoteichoic acid (n=24), linked, N-acetyl-D-glucosamine + 24 UDP  (cytosol)
   MetaNetX MNXR67457

26. phosphoglucosamine mutase, EC 5.4.2.10
   D-Glucosamine 1-phosphate ⇌ D-Glucosamine 6-phosphate  (cytosol)
   Genes: 760794.3.1555_3.peg
   MetaNetX MNXR4183

27. Stearoyl-glycerol-3-phosphate O-acyltransferase
   Glycerol 3-phosphate + Stearoyl-CoA (n-C18:0CoA) → 1-octadecanoyl-sn-glycerol 3-phosphate + Coenzyme A  (cytosol)
   Genes: CN40_RS03350 and CN40_RS07215
   MetaNetX MNXR92341

28. Stearoyl-UDP-glucosyltransferase monoglucosyl
   1,2-Diacyl-sn-glycerol (dioctadecanoyl, n-C18:0) + UDPglucose → proton + Monoglucosyl-1,2 distearoylglycerol + UDP  (cytosol)
   MetaNetX MNXR94335

29. Stearoyl-UDP-glucosyltransferase diglucosyl
   Monoglucosyl-1,2 distearoylglycerol + UDPglucose → Diglucosyl-1,2 distearoylglycerol + proton + UDP  (cytosol)
   MetaNetX MNXR80518

30. stearoyl-lipoteichoic acid synthesis (n=24), linked, unsubstituted, EC 2.7.8.12
   24 CDPglycerol + Diglucosyl-1,2 distearoylglycerol ⇌ 24 CMP + 24 proton + Stearoyllipoteichoic acid (n=24), linked, unsubstituted  (cytosol)
   MetaNetX MNXR28748

31. Stearoyl-lipoteichoic acsd synthesis n=24 linked glucose substituted
   Stearoyllipoteichoic acid (n=24), linked, unsubstituted + 24 UDPglucose ⇌ 24 proton + Stearoyllipoteichoic acid (n=24), linked, glucose substituted + 24 UDP  (cytosol)
   MetaNetX MNXR80536

32. Stearoyl-lipoteichoic acid synthesis n=24 unlinked D-alanine substituted
   24 D-alanine + 24 ATP + Stearoyllipoteichoic acid (n=24), linked, unsubstituted → 24 AMP + 24 Water + 24 Diphosphate + Stearoyllipoteichoic acid (n=24), linked, D-alanine substituted  (cytosol)
   Genes: CN40_RS13825
   MetaNetX MNXR28775

33. stearoyl-lipoteichoic acid synthesis (n=24), linked, N-acetylglucosamine substituted, EC 2.7.8.-
   Stearoyllipoteichoic acid (n=24), linked, unsubstituted + 24 UDP-N-acetyl-alpha-D-glucosamine(2-) ⇌ 24 proton + Stearoyllipoteichoic acid (n=24), linked, N-acetyl-D-glucosamine + 24 UDP  (cytosol)
   MetaNetX MNXR67456

34. Tetradecanoyl-CoA(myristoyl)-glycerol-3-phosphate O-acyltransferase
   Glycerol 3-phosphate + Tetradecanoyl-CoA (n-C14:0CoA) ⇌ 1-tetradecanoyl-sn-glycerol 3-phosphate + Coenzyme A  (cytosol)
   Genes: CN40_RS03350 and CN40_RS07215
   MetaNetX MNXR28660

35. anteisoheptadecanoyl-lipoteichoic acid synthesis (n=24), linked, unsubstituted, EC 2.7.8.12
   24 CDPglycerol + Diglucosyl-1,2 dianteisoheptadecanoylglycerol ⇌ Anteisoheptadecanoyllipoteichoic acid (n=24), linked, unsubstituted + 24 CMP + 24 proton  (cytosol)
   MetaNetX MNXR28750

36. Anteisoheptadecanoyl-lipoteichoic acid synthesis n=24 linked glucose substituted
   Anteisoheptadecanoyllipoteichoic acid (n=24), linked, unsubstituted + 24 UDPglucose ⇌ Anteisoheptadecanoyllipoteichoic acid (n=24), linked, glucose substituted + 24 proton + 24 UDP  (cytosol)
   MetaNetX MNXR80538

37. Anteisoheptadecanoyl-lipoteichoic acid synthesis n=24 unlinked D-alanine substituted
   Anteisoheptadecanoyllipoteichoic acid (n=24), linked, unsubstituted + 24 D-alanine + 24 ATP → Anteisoheptadecanoyllipoteichoic acid (n=24), linked, D-alanine substituted + 24 AMP + 24 Water + 24 Diphosphate  (cytosol)
   Genes: CN40_RS13825
   MetaNetX MNXR28777

38. anteisoheptadecanoyl-lipoteichoic acid synthesis (n=24), linked, N-acetylglucosamine substituted, EC 2.7.8.-
   Anteisoheptadecanoyllipoteichoic acid (n=24), linked, unsubstituted + 24 UDP-N-acetyl-alpha-D-glucosamine(2-) ⇌ Anteisoheptadecanoyllipoteichoic acid (n=24), linked, N-acetyl-D-glucosamine + 24 proton + 24 UDP  (cytosol)
   MetaNetX MNXR67458

39. Myristoyl-lipoteichoic acid synthesis n=24 unlinked D-alanine substituted
   24 D-alanine + 24 ATP + Myristoyllipoteichoic acid (n=24), linked, unsubstituted → 24 AMP + 24 Water + Myristoyllipoteichoic acid (n=24), linked, D-alanine substituted + 24 Diphosphate  (cytosol)
   Genes: CN40_RS13825
   MetaNetX MNXR94336

40. Palmitoyl-lipoteichoic acid synthesis n=24 unlinked D-alanine substituted
   24 D-alanine + 24 ATP + Palmitoyllipoteichoic acid (n=24), linked, unsubstituted → 24 AMP + 24 Water + Palmitoyllipoteichoic acid (n=24), linked, D-alanine substituted + 24 Diphosphate  (cytosol)
   Genes: CN40_RS13825
   MetaNetX MNXR28773

41. Anteisopentadecanoyl-lipoteichoic acid synthesis n=24 unlinked D-alanine substituted
   Anteisopentadecanoyllipoteichoic acid (n=24), linked, unsubstituted + 24 D-alanine + 24 ATP → Anteisopentadecanoyllipoteichoic acid (n=24), linked, D-alanine substituted + 24 AMP + 24 Water + 24 Diphosphate  (cytosol)
   Genes: CN40_RS13825
   MetaNetX MNXR80543

42. Isotetradecanoyl-lipoteichoic acid synthesis n=24 unlinked D-alanine substituted
   24 D-alanine + 24 ATP + Isotetradecanoyllipoteichoic acid (n=24), linked, unsubstituted → 24 AMP + 24 Water + Isotetradecanoyllipoteichoic acid (n=24), linked, D-alanine substituted + 24 Diphosphate  (cytosol)
   Genes: CN40_RS13825
   MetaNetX MNXR28778

43. Isopentadecanoyl-lipoteichoic acid synthesis n=24 unlinked D-alanine substituted
   24 D-alanine + 24 ATP + Isopentadecanoyllipoteichoic acid (n=24), linked, unsubstituted → 24 AMP + 24 Water + Isopentadecanoyllipoteichoic acid (n=24), linked, D-alanine substituted + 24 Diphosphate  (cytosol)
   Genes: CN40_RS13825
   MetaNetX MNXR28779

44. Isohexadecanoyl-lipoteichoic acid synthesis n=24 unlinked D-alanine substituted
   24 D-alanine + 24 ATP + Isohexadecanoyllipoteichoic acid (n=24), linked, unsubstituted → 24 AMP + 24 Water + Isohexadecanoyllipoteichoic acid (n=24), linked, D-alanine substituted + 24 Diphosphate  (cytosol)
   Genes: CN40_RS13825
   MetaNetX MNXR28781

45. UDP-N-acetylenolpyruvoylglucosamine reductase, EC 1.1.1.158
   proton + Nicotinamide adenine dinucleotide phosphate - reduced + UDP-N-acetyl-3-O-(1-carboxyvinyl)-D-glucosamine → Nicotinamide adenine dinucleotide phosphate + UDP-N-acetylmuramate  (cytosol)
   Genes: CN40_RS09745
   MetaNetX MNXR55988

46. UDP-N-acetylmuramoyl-L-alanine synthetase, EC 6.3.2.8
   L-alanine + ATP + UDP-N-acetylmuramate → ADP + proton + hydrogenphosphate + UDP-N-acetylmuramoyl-L-alanine  (cytosol)
   Genes: CN40_RS10380
   MetaNetX MNXR55986

47. UDP-N-acetylmuramoyl-L-alanyl-D-glutamate synthetase, EC 6.3.2.9
   ATP + D-Glutamate + UDP-N-acetylmuramoyl-L-alanine → ADP + proton + hydrogenphosphate + UDP-N-acetylmuramoyl-L-alanyl-D-glutamate  (cytosol)
   Genes: CN40_RS06455
   MetaNetX MNXR5205

48. UDP-N-acetylmuramoyl-L-alanyl-D-glutamyl-meso-2,6-diaminopimelate synthetase, EC 6.3.2.13
   meso-2,6-Diaminoheptanedioate + ATP + UDP-N-acetylmuramoyl-L-alanyl-D-glutamate → ADP + proton + hydrogenphosphate + UDP-N-acetylmuramoyl-L-alanyl-D-gamma-glutamyl-meso-2,6-diaminopimelate  (cytosol)
   MetaNetX MNXR5186

49. UDP-N-acetylmuramoyl-L-alanyl-D-glutamyl-meso-2,6-diaminopimeloyl-D-alanyl-D-alanine synthetase, EC 6.3.2.15
   D-Alanyl-D-alanine + ATP + UDP-N-acetylmuramoyl-L-alanyl-D-gamma-glutamyl-meso-2,6-diaminopimelate → ADP + proton + hydrogenphosphate + UDP-N-acetylmuramoyl-L-alanyl-D-glutamyl-meso-2,6-diaminopimeloyl-D-alanyl-D-alanine  (cytosol)
   MetaNetX MNXR5251

50. Undecaprenyl diphosphate synthase, EC 2.5.1.31
   Farnesyl diphosphate + 8 Isopentenyl diphosphate → 8 Diphosphate + Undecaprenyl diphosphate  (cytosol)
   Genes: CN40_RS04465
   MetaNetX MNXR55990

51. URFGTT, EC 2.1.1.-
   2-Octaprenyl-6-methoxy-1,4-benzoquinone + S-Adenosyl-L-methionine → 2-Octaprenyl-3-methyl-6-methoxy-1,4-benzoquinone + S-Adenosyl-L-homocysteine + proton  (cytosol)
   Genes: 760794.3.1573_13.peg
   MetaNetX MNXR56039

Subsystem: Cell wall biosynthesis